AGORA2 Kingella denitrificans isolate GC77: Glycolysis/gluconeogenesis
Organism: Kingella denitrificans isolate GC77
22 reactions and 19 genes.
Reactions are grouped by the subsystem they have in other AGORA2 strains.

1. alcohol dehydrogenase (ethanol) (ALCD2x), EC 1.1.1.1, 1.1.1.71
   Ethanol + NAD+ ⇌ Acetaldehyde + H+ + NADH  (cytoplasm)
   Genes: CJZ77_RS05645

2. Aldehyde Dehydrogenase (Acetaldehyde, NAD) (ALDD2x), EC 1.2.1.3, 1.2.1.5
   Acetaldehyde + H2O + NAD+ → Acetate + 2 H+ + NADH  (cytoplasm)
   Genes: CJZ77_RS07765

3. Enolase (ENO), EC 4.2.1.11
   D-Glycerate 2-phosphate ⇌ H2O + Phosphoenolpyruvate  (cytoplasm)
   Genes: CJZ77_RS09360

4. Pyruvate Kinase (PYK), EC 2.7.1.40
   ADP + H+ + Phosphoenolpyruvate → ATP + Pyruvate  (cytoplasm)
   Genes: CJZ77_RS02570

5. L-Lactate Dehydrogenase (LDH_L), EC 1.1.1.27
   L-lactate + NAD+ ⇌ H+ + NADH + Pyruvate  (cytoplasm)
   Genes: CJZ77_RS03150 or CJZ77_RS08185

6. phosphoenolpyruvate synthase (PPS), EC 2.7.9.2
   ATP + H2O + Pyruvate → AMP + 2 H+ + Phosphoenolpyruvate + phosphate  (cytoplasm)
   Genes: CJZ77_RS01995

7. Hexokinase (D-Glucose:ATP) (HEX1), EC 2.7.1.1, 2.7.1.2
   ATP + D-glucose → ADP + D-Glucose 6-phosphate + H+  (cytoplasm)
   Genes: CJZ77_RS06675

8. alpha-D-Glucose 6-phosphate ketol-isomerase (G6PI), EC 5.3.1.9
   D-Glucose 6-phosphate ⇌ beta-D-glucose 6-phosphate  (cytoplasm)
   Genes: CJZ77_RS10105

9. beta-D-Glucose 6-phosphate ketol-isomerase (G6PI3), EC 5.3.1.9
   beta-D-glucose 6-phosphate ⇌ D-Fructose 6-phosphate  (cytoplasm)
   Genes: CJZ77_RS10105

10. Phosphofructokinase (PFK), EC 2.7.1.11
   ATP + D-Fructose 6-phosphate → ADP + D-Fructose 1,6-bisphosphate + H+  (cytoplasm)

11. Fructose-Bisphosphate Aldolase (FBA), EC 4.1.2.13
   D-Fructose 1,6-bisphosphate ⇌ Dihydroxyacetone phosphate + Glyceraldehyde 3-phosphate  (cytoplasm)
   Genes: CJZ77_RS07440

12. Triose-Phosphate Isomerase (TPI), EC 5.3.1.1
   Dihydroxyacetone phosphate ⇌ Glyceraldehyde 3-phosphate  (cytoplasm)
   Genes: CJZ77_RS09390

13. Glyceraldehyde-3-Phosphate Dehydrogenase (GAPD), EC 1.2.1.12, 1.2.1.59
   Glyceraldehyde 3-phosphate + NAD+ + phosphate ⇌ 3-Phospho-D-glyceroyl phosphate + H+ + NADH  (cytoplasm)
   Genes: CJZ77_RS08650

14. Phosphoglycerate Kinase (PGK), EC 2.7.2.3
   3-Phospho-D-glycerate + ATP ⇌ 3-Phospho-D-glyceroyl phosphate + ADP  (cytoplasm)
   Genes: CJZ77_RS10100

15. Fructose-Bisphosphatase (FBP), EC 3.1.3.11
   D-Fructose 1,6-bisphosphate + H2O → D-Fructose 6-phosphate + phosphate  (cytoplasm)
   Genes: CJZ77_RS02710

16. Glucose-6-Phosphate Isomerase (PGI), EC 5.3.1.9
   D-Glucose 6-phosphate ⇌ D-Fructose 6-phosphate  (cytoplasm)
   Genes: CJZ77_RS10105

17. Phosphoglucomutase (PGMT), EC 5.4.2.2, 5.4.2.5, 5.4.2.8
   D-Glucose 1-phosphate ⇌ D-Glucose 6-phosphate  (cytoplasm)

18. ATPD-glucose 6-phosphotransferase (HEXb), EC 2.7.1.1
   ATP + beta D-glucose → ADP + beta-D-glucose 6-phosphate + H+  (cytoplasm)
   Genes: CJZ77_RS06675

19. pyruvate dehydrogenase (dihydrolipoamide) reversible (PDHbr), EC 2.3.1.12
   S-Acetyldihydrolipoamide + CoA ⇌ Acetyl-CoA + dihydrolipoamide  (cytoplasm)
   Genes: CJZ77_RS00780

20. pyruvate dehydrogenase (dihydrolipoamide dehydrogenase) (PDHc), EC 1.8.1.4
   dihydrolipoamide + NAD+ → H+ + lipoamide + NADH  (cytoplasm)
   Genes: CJZ77_RS06840 or CJZ77_RS06290 or CJZ77_RS01010

21. Phosphoglycerate Mutase (PGM), EC 5.4.2.1, 5.4.2.11, 5.4.2.12
   D-Glycerate 2-phosphate ⇌ 3-Phospho-D-glycerate  (cytoplasm)
   Genes: CJZ77_RS08355

22. D-Glyceraldehyde:NAD+ Oxidoreductase Ec:1.2.1.3 (r0392)
   D-Glyceraldehyde + H2O + NAD+ ⇌ D-glycerate + 2 H+ + NADH  (cytoplasm)
   Genes: CJZ77_RS07765